One subsystem of iAM388 (Fxe/biomodels), a genome-scale metabolic model of Campylobacter jejuni subsp. jejuni NCTC 11168 = ATCC 700819: 12 reactions and 8 genes.
The model file names no subsystems; reactions are grouped by the subsystem or pathway that their identifiers have in BiGG, VMH, KEGG or MetaCyc, so a group may be only a fragment of its pathway.

1. 2-aceto-2-hydroxybutanoate synthase, EC 2.2.1.6
   2-Oxobutanoate + H+ + Pyruvate -> (S)-2-Aceto-2-hydroxybutanoate + CO2
   Genes: ilvI [Cj0574] and ilvH [Cj0575]

2. Dihydroxy acid dehydratase (2,3-dihydroxy-3-methylpentanoate), EC 4.2.1.9
   (R)-2,3-Dihydroxy-3-methylpentanoate -> (S)-3-Methyl-2-oxopentanoate + H2O
   Genes: ilvD [Cj0013]

3. Isoleucine transaminase, EC 2.6.1.42
   2-Oxoglutarate + ile-L <-> (S)-3-Methyl-2-oxopentanoate + glu-L
   Genes: ilvE [Cj0269c]

4. Leucine transaminase, EC 2.6.1.42, 2.6.1.6, 2.6.1.67
   2-Oxoglutarate + leu-L <-> 4-Methyl-2-oxopentanoate + glu-L
   Genes: ilvE [Cj0269c]

5. Valine transaminase, EC 2.6.1.42, 2.6.1.6
   2-Oxoglutarate + val-L <-> 3-Methyl-2-oxobutanoate + glu-L
   Genes: ilvE [Cj0269c]

6. 2-isopropylmalate synthase, EC 2.3.3.13
   3-Methyl-2-oxobutanoate + Acetyl-CoA + H2O -> 3-Carboxy-3-hydroxy-4-methylpentanoate + CoA + H+
   Genes: leuA [Cj1719c]

7. 2-isopropylmalate hydratase, EC 4.2.1.33
   2-Isopropylmaleate + H2O <-> 3-Carboxy-3-hydroxy-4-methylpentanoate
   Genes: leuD [Cj1716c] and leuC [Cj1717c]

8. 3-isopropylmalate dehydrogenase, EC 1.1.1.85
   3-Carboxy-2-hydroxy-4-methylpentanoate + NAD+ -> 3-Carboxy-4-methyl-2-oxopentanoate + H+ + NADH
   Genes: leuB [Cj1718c]

9. 2-Oxo-4-methyl-3-carboxypentanoate decarboxylation, EC 1.1.1.85
   3-Carboxy-4-methyl-2-oxopentanoate + H+ -> 4-Methyl-2-oxopentanoate + CO2

10. 3-isopropylmalate dehydratase, EC 4.2.1.33
   3-Carboxy-2-hydroxy-4-methylpentanoate <-> 2-Isopropylmaleate + H2O
   Genes: leuD [Cj1716c] and leuC [Cj1717c]

11. Acetolactate synthase, EC 2.2.1.6
   H+ + 2 Pyruvate -> (S)-2-Acetolactate + CO2
   Genes: ilvI [Cj0574] and ilvH [Cj0575]

12. Dihydroxy acid dehydratase (2,3-dihydroxy-3-methylbutanoate), EC 4.2.1.9
   (R)-2,3-Dihydroxy-3-methylbutanoate -> 3-Methyl-2-oxobutanoate + H2O
   Genes: ilvD [Cj0013]

Genes: ilvI, ilvH, ilvD, ilvE, leuB, leuD, leuC, leuA

Subsystem: Valine, leucine, and isoleucine metabolism